# De Novo Triacylglycerol Biosynthesis TG(20:0/i-17:0/i-12:0) (PW142438)

Organism: Mus musculus
Category: Metabolic
Propagated by homology from PW035134

## Description
A triglyceride (TG, triacylglycerol, TAG, or triacylglyceride) is an ester derived from glycerol and three fatty acids. Triglycerides are the main constituents of body fat in humans and other animals, as well as vegetable fat. They are also present in the blood to enable the bidirectional transference of adipose fat and blood glucose from the liver, and are a major component of human skin oils. (Wikipedia) De novo biosynthesis of triglycerides is also known as the phosphatidic acid pathway, and it is mainly associated with the liver and adipose tissue. All membrane-localized enzymes are coloured dark green in the image. First, dihydroxyacetone phosphate (or glycerone phosphate) from glycolysis is used by the cytosolic enzyme glycerol-3-phosphate dehydrogenase [NAD(+)] to synthesize sn-glycerol 3-phosphate. Second, the mitochondrial outer membrane enzyme glycerol-3-phosphate acyltransferase esterifies an acyl-group to the sn-1 position of sn-glycerol 3-phosphate to form 1-acyl-sn-glycerol 3-phosphate (lysophosphatidic acid or LPA). The next three steps are localized to the endoplasmic reticulum membrane. The enzyme 1-acyl-sn-glycerol-3-phosphate acyltransferase converts LPA into phosphatidic acid (1,2-diacyl-sn-glycerol 3-phosphate) by esterifying an acyl-group to the sn-2 position of the glycerol backbone. Next, magnesium-dependent phosphatidate phosphatase catalyzes the conversion of phosphatidic acid into diacylglycerol. Last, the enzyme diacylglycerol O-acyltransferase synthesizes triacylglycerol from diacylglycerol and a fatty acyl-CoA.

## Reactions among these elements
1. Dihydroxyacetone phosphate + NADH => Glycerol 3-phosphate + NAD; enzyme: Glycerol-3-phosphate dehydrogenase [NAD(+)], cytoplasmic (Gpd1)
2. Eicosanoyl-CoA + Glycerol 3-phosphate => Coenzyme A + LysoPA(20:0/0:0); enzyme: Glycerol-3-phosphate acyltransferase (Gpam)
3. LysoPA(20:0/0:0) + Isoheptadecanoyl-CoA => Coenzyme A + PA(20:0/i-17:0); enzyme: 1-Acyl-sn-glycerol-3-phosphate acyltransferase (Agpat2)
4. PA(20:0/i-17:0) + Water => DG(20:0/i-17:0/0:0) + Phosphate; enzyme: Phosphatidate phosphatase (Lpin1)
5. DG(20:0/i-17:0/0:0) + Isododecanoyl-CoA => TG(20:0/i-17:0/i-12:0) + Coenzyme A; enzyme: Diacylglycerol O-acyltransferase

## Proteins
Glycerol-3-phosphate dehydrogenase [NAD(+)], cytoplasmic (Gpd1, P13707); Glycerol-3-phosphate dehydrogenase [NAD(+)], cytoplasmic (Gpd1, Q5DTS5); Glycerol-3-phosphate acyltransferase; 1-acyl-sn-glycerol-3-phosphate acyltransferase

## Genes in the diagram
Gpam, Agpat1, Lpin1, Dgat1

## Metabolites
Coenzyme A; DG(20:0/i-17:0/0:0); Dihydroxyacetone phosphate; Eicosanoyl-CoA; Glycerol 3-phosphate; Hydrogen Ion; Isododecanoyl-CoA; Isoheptadecanoyl-CoA; LysoPA(20:0/0:0); NAD; NADH; PA(20:0/i-17:0); Phosphate; TG(20:0/i-17:0/i-12:0); Water